model_PCC7942_3HPP_SER_DEL_SOLARIS (yazid-hoblos/SOLARIS): Cysteine Metabolism
Organism: an organism or community that the file does not name
6 reactions and 12 genes.
The model file names no subsystems; reactions are grouped by the subsystem or pathway that their identifiers have in BiGG, VMH, KEGG or MetaCyc, so a group may be only a fragment of its pathway.

1. Serine O-acetyltransferase, EC 2.3.1.30
   Acetyl-CoA + L-Serine => O-Acetyl-L-serine + CoA  (cytosol)
   Genes: SYNPCC7942_RS12295 or SYNPCC7942_RS13375

2. Cysteine synthase, EC 2.5.1.47, 2.5.1.65
   O-Acetyl-L-serine + Hydrogen sulfide => Acetate + L-Cysteine  (cytosol)
   Genes: SYNPCC7942_RS00870 or SYNPCC7942_RS13425 or SYNPCC7942_RS13380 or SYNPCC7942_RS07500

3. Alanyl aminopeptidase (cys-gly), EC 3.4.11.2, 3.4.13.18, 3.4.11.23, 3.4.11.1, 3.4.13.-
   Cys Gly + H2O => L-Cysteine + Glycine  (cytosol)
   Genes: SYNPCC7942_RS05815 or SYNPCC7942_RS06095

4. Adenylyl-sulfate kinase, EC 2.7.1.25
   Adenosine 5'-phosphosulfate + ATP => ADP + H+ + 3'-Phosphoadenylyl sulfate  (cytosol)
   Genes: SYNPCC7942_RS04830

5. Phosphoadenylyl-sulfate reductase (thioredoxin), EC 1.8.4.8
   3'-Phosphoadenylyl sulfate + Reduced thioredoxin => 2 H+ + Adenosine 3',5'-bisphosphate + Sulfite + Oxidized thioredoxin  (cytosol)
   Genes: SYNPCC7942_RS12715

6. 3',5'-bisphosphate nucleotidase, EC 3.1.3.7, 3.1.3.97
   H2O + Adenosine 3',5'-bisphosphate => AMP + Phosphate  (cytosol)
   Genes: SYNPCC7942_RS00880 or SYNPCC7942_RS04960